One subsystem of Path2Models BMID000000140815, a genome-scale metabolic model of Haemophilus influenzae (strain 86-028NP): 1 reaction and 1 gene.
The model assigns no subsystems; reactions are grouped by the KEGG pathway of their KEGG reaction, so a group may be only a fragment of its pathway. Arrows are two-way because the pipeline did not curate directions.

1. delta2-isopentenyl-diphosphate:tRNA isopentenyltransferase, EC 2.5.1.75, 2.5.1.8
   Dimethylallyl diphosphate + polynucleotide <=> diphosphate(3-) + tRNA containing 6-isopentenyladenosine  (intracellular)
   Genes: NTHI0081

Subsystem: Zeatin biosynthesis